Organism: Rattus norvegicus
Category: Metabolite Pathway / Metabolic

Summary:
A triglyceride (TG, triacylglycerol, TAG, or triacylglyceride) is an ester derived from glycerol and three fatty acids. Triglycerides are the main constituents of body fat in humans and other animals, as well as vegetable fat. They are also present in the blood to enable the bidirectional transference of adipose fat and blood glucose from the liver, and are a major component of human skin oils (Wikipedia). De novo biosynthesis of triglycerides is also known as the phosphatidic acid pathway, and it is mainly associated with the liver and adipose tissue. All membrane-localized enzymes are coloured dark green in the image. First, dihydroxyacetone phosphate (or glycerone phosphate) from glycolysis is used by the cytosolic enzyme glycerol-3-phosphate dehydrogenase [NAD(+)] to synthesize sn-glycerol 3-phosphate. Second, the mitochondrial outer membrane enzyme glycerol-3-phosphate acyltransferase esterifies an acyl-group to the sn-1 position of sn-glycerol 3-phosphate to form 1-acyl-sn-glycerol 3-phosphate (lysophosphatidic acid or LPA). The next three steps are localized to the endoplasmic reticulum membrane. The enzyme 1-acyl-sn-glycerol-3-phosphate acyltransferase converts LPA into phosphatidic acid (1,2-diacyl-sn-glycerol 3-phosphate) by esterifying an acyl-group to the sn-2 position of the glycerol backbone. Next, magnesium-dependent phosphatidate phosphatase catalyzes the conversion of phosphatidic acid into diacylglycerol. Last, the enzyme diacylglycerol O-acyltransferase synthesizes triacylglycerol from diacylglycerol and a fatty acyl-CoA.

Proteins:
Glycerol-3-phosphate dehydrogenase [NAD(+)] (Gpd1l, D3ZAP9); Glycerol-3-phosphate acyltransferase 2, mitochondrial (Gpat2, D3ZI76); 1-acylglycerol-3-phosphate O-acyltransferase 1; Lipin 2; Diacylglycerol O-acyltransferase 1 (Dgat1, Q9ERM3)

Metabolites:
Coenzyme A; DG(10:0/20:0/0:0); Decanoyl-CoA; Dihydroxyacetone phosphate; Eicosanoyl-CoA; Glycerol 3-phosphate; Hydrogen Ion; Isoheneicosanoyl-CoA; LPA(10:0/0:0); NAD; NADH; PA(10:0/20:0); Phosphate; TG(10:0/20:0/i-21:0); Water

Reactions:
1. NADH + Dihydroxyacetone phosphate + Hydrogen Ion => NAD + Glycerol 3-phosphate; enzyme: Glycerol-3-phosphate dehydrogenase [NAD(+)], cytoplasmic (Gpd1l)
2. Decanoyl-CoA + Glycerol 3-phosphate => Coenzyme A + LPA(10:0/0:0); enzyme: Glycerol-3-phosphate acyltransferase 2, mitochondrial (Gpat2)
3. Transport: LPA(10:0/0:0) [Mitochondrial Outer Membrane] => LPA(10:0/0:0) [Endoplasmic Reticulum Membrane]
4. Eicosanoyl-CoA + LPA(10:0/0:0) => Coenzyme A + PA(10:0/20:0); enzyme: 1-acylglycerol-3-phosphate O-acyltransferase 1
5. Water + PA(10:0/20:0) => DG(10:0/20:0/0:0) + Phosphate; enzyme: Lipin 2
6. DG(10:0/20:0/0:0) + Isoheneicosanoyl-CoA => Coenzyme A + TG(10:0/20:0/i-21:0); enzyme: Diacylglycerol O-acyltransferase (Dgat1)

Linked pathways:
Glycolysis via Dihydroxyacetone phosphate

References:
PMID 15057822, PMID 22673903

Pathway: De Novo Triacylglycerol Biosynthesis TG(10:0/20:0/i-21:0) (SMP0105011, PW106052)